One subsystem of AGORA2 Escherichia coli BCE006 MS 23, a genome-scale metabolic model of Escherichia coli BCE006 MS 23, version 2.01: 28 reactions and 18 genes.

reaction | equation | compartment | EC | gene rule | PMID
oxidoreductase | 2-Octaprenyl-3-methyl-6-methoxy-1,4-benzoquinone + NADPH + O2 -> H2O + NADP+ + 2-Octaprenyl-3-methyl-5-hydroxy-6-methoxy-1,4-benzoquinone | cytosol | 1.14.13.- | 1125637.3.679_16.peg | -
3-demethylubiquinone-9 3-o-methyltransferase | S-Adenosyl-L-methionine + 2-Octaprenyl-3-methyl-5-hydroxy-6-methoxy-1,4-benzoquinone <-> S-Adenosyl-L-homocysteine + Ubiquinone-8 | cytosol | 2.1.1.64 | 1125637.3.2430_11.peg or 1125637.3.2430_11.peg | -
S-adenosylmethione,2-demthylmenaquinone methyltransferase (menaquinone 7) | S-Adenosyl-L-homocysteine + Menaquinol 7 + NADP+ -> 2-Demethylmenaquinone 7 + S-Adenosyl-L-methionine + NADPH | cytosol | - | - | -
1,4-dihydroxy-2-naphthoate polyprenyltransferase | 2-Demethylmenaquinone 7 + CO2 + NADH + Diphosphate -> 1,4-Dihydroxy-2-naphthoate + all-trans-Heptaprenyl diphosphate + NAD+ | cytosol | 2.5.1.74 | - | -
1,4-dihydroxy-2-naphthoate octaprenyltransferase | 1,4-Dihydroxy-2-naphthoate + all-trans-Octaprenyl diphosphate -> 2-Demethylmenaquinone 8 + CO2 + H+ + Diphosphate | cytosol | - | 1125637.3.4339.peg | -
S-adenosylmethione:2-demthylmenaquinone methyltransferase (menaquinone 8) | 2-Demethylmenaquinone 8 + S-Adenosyl-L-methionine <-> S-Adenosyl-L-homocysteine + H+ + Menaquinone 8 | cytosol | - | 1125637.3.4239.peg | -
1,4-dihydroxy-2-naphthoate octaprenyltransferase | 1,4-Dihydroxy-2-naphthoate + H+ + all-trans-Octaprenyl diphosphate -> 2-Demethylmenaquinol 8 + CO2 + Diphosphate | cytosol | 2.5.1.74 | - | -
S-adenosylmethione:2-demthylmenaquinole methyltransferase (menaquinone 8) | 2-Demethylmenaquinol 8 + S-Adenosyl-L-methionine -> S-Adenosyl-L-homocysteine + H+ + Menaquinol 8 | cytosol | 2.1.1.163 | - | -
3-Dimethylubiquinonol 3-methyltransferase | 2-Octaprenyl-3-methyl-5-hydroxy-6-methoxy-1,4-benzoquinol + S-Adenosyl-L-methionine -> S-Adenosyl-L-homocysteine + H+ + Ubiquinol-8 | cytosol | 2.1.1.64 | - | -
2-octaprenyl-6-hydroxyphenol methylase | 2-Octaprenyl-6-hydroxyphenol + S-Adenosyl-L-methionine -> 2-Octaprenyl-6-methoxyphenol + S-Adenosyl-L-homocysteine + H+ | cytosol | 2.1.1.222, 2.1.1.64 | 1125637.3.2430_11.peg or 1125637.3.2430_11.peg | -
2-octaprenyl-6-methoxyphenol hydroxylase | 2-Octaprenyl-6-methoxyphenol + O2 -> 2-Octaprenyl-6-methoxy-1,4-benzoquinone + H2O | cytosol | 1.14.13.- | 1125637.3.3123.peg | -
2-octaprenyl-6-methoxyphenol hydroxylase (anaerobic) | 2-Octaprenyl-6-methoxyphenol + 2 ATP + 3 H2O + NAD+ -> 2-Octaprenyl-6-methoxy-1,4-benzoquinol + 2 ADP + 3 H+ + NADH + 2 phosphate | cytosol | 1.14.13.- | - | -
2-Octaprenyl-6-methoxy-benzoquinol methylase | 2-Octaprenyl-6-methoxy-1,4-benzoquinol + S-Adenosyl-L-methionine -> 2-Octaprenyl-3-methyl-6-methoxy- 1,4-benzoquinol + S-Adenosyl-L-homocysteine + H+ | cytosol | 2.1.1.201 | - | -
2-Octaprenyl-3-methyl-6-methoxy-1,4-benzoquinol hydroxylase (anaerobic) | 2-Octaprenyl-3-methyl-6-methoxy- 1,4-benzoquinol + 2 ATP + 3 H2O + NAD+ -> 2-Octaprenyl-3-methyl-5-hydroxy-6-methoxy-1,4-benzoquinol + 2 ADP + 3 H+ + NADH + 2 phosphate | cytosol | 1.14.13.- | - | -
Chorismate pyruvate lyase | chorismate -> 4-hydroxybenzoate + Pyruvate | cytosol | 4.1.3.40 | 1125637.3.4446_1.peg | -
Hydroxybenzoate octaprenyltransferase | 4-hydroxybenzoate + all-trans-Octaprenyl diphosphate -> 3-Octaprenyl-4-hydroxybenzoate + Diphosphate | cytosol | 2.5.1.39 | 1125637.3.4447_4.peg | -
Octaprenyl-hydroxybenzoate decarboxylase | 3-Octaprenyl-4-hydroxybenzoate + H+ -> 2-Octaprenylphenol + CO2 | cytosol | 4.1.1.- | 1125637.3.4247_6.peg | -
R04987 | 2-Octaprenylphenol + H+ + NADPH + O2 -> 2-Octaprenyl-6-hydroxyphenol + H2O + NADP+ | cytosol | 1.14.13.- | 1125637.3.3122.peg | -
2-Octaprenylphenol hydroxylase (anaerobic) | 2-Octaprenylphenol + 2 ATP + 3 H2O + NAD+ -> 2-Octaprenyl-6-hydroxyphenol + 2 ADP + 3 H+ + NADH + 2 phosphate | cytosol | - | - | -
2 succinyl 6 hydroxy 2 4 cyclohexadiene 1 carboxylate synthase | 2-Oxoglutarate + H+ + Isochorismate <-> 2-Succinyl-6-hydroxy-2,4-cyclohexadiene-1-carboxylate + CO2 + Pyruvate | cytosol | 4.2.99.20, 2.2.1.9 | - | -
O-succinylbenzoate-CoA synthase | 2-Succinyl-6-hydroxy-2,4-cyclohexadiene-1-carboxylate -> H2O + o-Succinylbenzoate | cytosol | 4.2.1.- | 1125637.3.2466.peg | -
o-succinylbenzoate-CoA ligase | ATP + CoA + o-Succinylbenzoate -> AMP + Diphosphate + O-Succinylbenzoyl-CoA | cytosol | 6.2.1.26 | 1125637.3.2465.peg | -
1,4-dihydroxy-2-naphthoyl-CoA synthase | H+ + O-Succinylbenzoyl-CoA -> 1,4-Dihydroxy-2-naphthoyl-CoA + H2O | cytosol | - | ECBCE006MS23_RS12670 | -
1,4-dihydroxy-2-naphthoyl-CoA hydrolase | 1,4-Dihydroxy-2-naphthoyl-CoA + H2O -> CoA + 1,4-Dihydroxy-2-naphthoate + H+ | cytosol | - | 1125637.3.1773.peg | -
naphthoate synthase | O-Succinylbenzoyl-CoA -> CoA + 1,4-Dihydroxy-2-naphthoate | cytosol | 4.1.3.36 | 1125637.3.2467.peg | -
isochorismate synthase | chorismate <-> Isochorismate | cytosol | 5.4.99.6 | 1125637.3.604.peg or 1125637.3.2470.peg | -
2-succinyl-5-enolpyruvyl-6-hydroxy-3-cyclohexene-1-carboxylic-acid synthase | 2-Oxoglutarate + H+ + Isochorismate -> 2-Succinyl-5-enolpyruvyl-6-hydroxy-3-cyclohexene-1-carboxylate + CO2 | cytosol | 2.2.1.9 | 1125637.3.2469.peg | -
2-succinyl-6-hydroxy-2,4-cyclohexadiene-1-carboxylate synthase | 2-Succinyl-5-enolpyruvyl-6-hydroxy-3-cyclohexene-1-carboxylate -> 2-Succinyl-6-hydroxy-2,4-cyclohexadiene-1-carboxylate + Pyruvate | cytosol | 4.2.99.20 | 1125637.3.2468.peg | -

Subsystem: Ubiquinone and other terpenoid-quinone biosynthesis